NCI_H23_Zielinski_2017_core (PhysiCelldFBA/dfba_sbml_models): Cholesterol metabolism
Organism: Homo sapiens
15 reactions and 14 genes.
The model file names no subsystems; reactions are grouped by the subsystem or pathway that their identifiers have in BiGG, VMH, KEGG or MetaCyc, so a group may be only a fragment of its pathway.

1. C-4 sterol methyl oxidase (4,4-dimethylzymosterol) (C4STMO1r)
   4,4-dimethylzymosterol + 3 H+ + 3 Nicotinamide adenine dinucleotide phosphate - reduced + 3 O2 → 4-Methylzymosterol intermediate 1 + 4 H2O + 3 Nicotinamide adenine dinucleotide phosphate  (endoplasmic reticulum)
   Genes: MSMO1

2. C-3 sterol dehydrogenase (4-methylzymosterol) (C3STDH1Pr)
   4-Methylzymosterol intermediate 1 + Nicotinamide adenine dinucleotide phosphate → 4-Methylzymosterol intermediate 2 + CO2 + H+ + Nicotinamide adenine dinucleotide phosphate - reduced  (endoplasmic reticulum)
   Genes: NSDHL

3. C-4 methyl sterol oxidase (C4STMO2Pr)
   4-Methylzymosterol intermediate 2 + Nicotinamide adenine dinucleotide phosphate + O2 → CO2 + H+ + Nicotinamide adenine dinucleotide phosphate - reduced + zymosterol intermediate 2  (endoplasmic reticulum)
   Genes: NSDHL

4. C-3 sterol keto reductase (zymosterol) (C3STKR2r)
   H+ + Nicotinamide adenine dinucleotide phosphate - reduced + zymosterol intermediate 2 → Nicotinamide adenine dinucleotide phosphate + zymosterol  (endoplasmic reticulum)
   Genes: HSD17B4

5. 3-beta-hydroxysteroid-delta(8),delta(7)-isomerase (EBP1r), EC 5.3.3.5
   zymosterol → Cholesta-7,24-dien-3beta-ol  (endoplasmic reticulum)
   Genes: EBP

6. 24-dehydrocholesterol reductase [Precursor] (DHCR242r)
   Cholesta-7,24-dien-3beta-ol + Flavin adenine dinucleotide reduced + H+ → Flavin adenine dinucleotide oxidized + 5alpha-Cholest-7-en-3beta-ol  (endoplasmic reticulum)
   Genes: DHCR24

7. Lathosterol oxidase (LSTO2r), EC 1.14.21.6
   H+ + 5alpha-Cholest-7-en-3beta-ol + Nicotinamide adenine dinucleotide phosphate - reduced + O2 → 7-Dehydrocholesterol + 2 H2O + Nicotinamide adenine dinucleotide phosphate  (endoplasmic reticulum)
   Genes: SC5D

8. 7-dehydrocholesterol reductase (DHCR72r), EC 1.3.1.21
   7-Dehydrocholesterol + H+ + Nicotinamide adenine dinucleotide phosphate - reduced → Cholesterol + Nicotinamide adenine dinucleotide phosphate  (endoplasmic reticulum)
   Genes: DHCR7

9. sterol O-acyltransferase (acyl-Coenzyme A: cholesterol acyltransferase) 1 (SOAT11r)
   R group 1 Coenzyme A homo sapiens + Cholesterol → Coenzyme A + cholesterol ester  (endoplasmic reticulum)
   Genes: SOAT1

10. dimethylallyltranstransferase (DMATTx), EC 2.5.1.1
   Dimethylallyl diphosphate + Isopentenyl diphosphate → Geranyl diphosphate + Diphosphate  (peroxisome)
   Genes: FDPS

11. geranyltranstransferase (GRTTx), EC 2.5.1.10
   Geranyl diphosphate + Isopentenyl diphosphate → Farnesyl diphosphate + Diphosphate  (peroxisome)
   Genes: FDPS

12. hydroxymethylglutaryl-CoA lyase (HMGLm), EC 4.1.3.4
   Hydroxymethylglutaryl-CoA → Acetoacetate + Acetyl-CoA  (mitochondrion)
   Genes: HMGCL or HMGCLL1

13. cytochrome P450 lanosterol 14-alpha-demethylase (LNS14DMr)
   2 H+ + Lanosterol + 3 Nicotinamide adenine dinucleotide phosphate - reduced + 3 O2 → 4,4-dimethylcholesta-8,14,24-trienol + Formate + 4 H2O + 3 Nicotinamide adenine dinucleotide phosphate  (endoplasmic reticulum)
   Genes: CYP51A1

14. Squalene synthase (SQLSr), EC 2.5.1.21
   2 Farnesyl diphosphate + H+ + Nicotinamide adenine dinucleotide phosphate - reduced → Nicotinamide adenine dinucleotide phosphate + 2 Diphosphate + Squalene  (endoplasmic reticulum)
   Genes: FDFT1

15. Squalene epoxidase, endoplasmic reticular (NADP) (SQLEr), EC 1.14.13.132, 1.14.14.17, 1.14.99.7
   H+ + Nicotinamide adenine dinucleotide phosphate - reduced + O2 + Squalene → (S)-Squalene-2,3-epoxide + H2O + Nicotinamide adenine dinucleotide phosphate  (endoplasmic reticulum)
   Genes: SQLE